Glycerophospholipid metabolism in Clostridium botulinum (strain Hall / ATCC 3502 / NCTC 13319 / Type A)
Subsystem of Path2Models BMID000000140359, a genome-scale metabolic model of Clostridium botulinum (strain Hall / ATCC 3502 / NCTC 13319 / Type A). It holds 24 reactions and 27 genes.
The model assigns no subsystems; reactions are grouped by the KEGG pathway of their KEGG reaction, so a group may be only a fragment of its pathway. Arrows are two-way because the pipeline did not curate directions.

1. CDP-diacylglycerol:L-serine 3-phosphatidyltransferase, EC 2.7.8.8
   H(+) + CMP + 3-sn-phosphatidyl-L-serine <-> a CDP-diacylglycerol + L-serine  (intracellular)
   Genes: CLC_0254 or MetaCyc_GIWX_230_MONOMER

2. CTP:phosphatidate cytidyltransferase, EC 2.7.7.41
   H(+) + diphosphate(3-) + a CDP-diacylglycerol <-> H(+) + a 1,2-diacylglycerol-3-phosphate + CTP(3-)  (intracellular)
   Genes: CLC_2277 or MetaCyc_GIWX_2243_MONOMER

3. acyl-CoA:1-acyl-sn-glycerol-3-phosphate 2-O-acyltransferase, EC 2.3.1.51
   a 1,2-diacylglycerol-3-phosphate + CoA <-> 1-acyl-sn-glycerol 3-phosphate + acyl-CoA  (intracellular)
   Genes: CLC_0264 or CLC_0482 or MetaCyc_GIWX_240_MONOMER or MetaCyc_GIWX_453_MONOMER

4. acyl-CoA:sn-glycerol-3-phosphate 1-O-acyltransferase, EC 2.3.1.15
   CoA + 1-acyl-sn-glycerol 3-phosphate <-> acyl-CoA + sn-glycerol 3-phosphate(2-)  (intracellular)
   Genes: CLC_2100 or CLC_2305 or MetaCyc_GIWX_2271_MONOMER

5. Phosphatidylglycerol cholinephosphohydrolase, EC 3.1.4.3
   H2O + sn-glycerol 3-phosphate(2-) <-> H(+) + 1,2-diacyl-sn-glycerol + sn-glycerol 3-phosphate(2-)  (intracellular)
   Genes: CLC_2507

6. ATP:1,2-diacylglycerol 3-phosphotransferase, EC 2.7.1.107
   H(+) + a 1,2-diacylglycerol-3-phosphate + ADP <-> ATP + 1,2-diacyl-sn-glycerol  (intracellular)
   Genes: CLC_2843 or MetaCyc_GIWX_2807_MONOMER

7. Phosphatidylcholine cholinephosphohydrolase, EC 3.1.4.3
   H(+) + choline phosphate + 1,2-diacyl-sn-glycerol <-> a 1,2-diacyl-sn-glycero-3-phosphocholine + H2O  (intracellular)
   Genes: CLC_2507 or MetaCyc_GIWX_2471_MONOMER

8. Phosphatidylcholine 1-acylhydrolase, EC 3.1.1.32
   H(+) + 2-acylglycerophosphocholine + fatty acid anion <-> H(+) + a 1,2-diacyl-sn-glycero-3-phosphocholine + H2O  (intracellular)

9. Phosphatidylcholine 2-acylhydrolase, EC 3.1.1.4
   H(+) + fatty acid anion + 1-acylglycerophosphocholine <-> H(+) + a 1,2-diacyl-sn-glycero-3-phosphocholine + H2O  (intracellular)

10. Phosphatidylcholine phosphatidohydrolase, EC 3.1.4.4
   H(+) + a 1,2-diacylglycerol-3-phosphate + choline <-> a 1,2-diacyl-sn-glycero-3-phosphocholine + H2O  (intracellular)

11. Phosphatidylethanolamine ethanolaminephosphohydrolase, EC 3.1.4.3
   H2O + sn-glycero-3-phosphoethanolamine zwitterion <-> phosphoethanolamine + 1,2-diacyl-sn-glycerol  (intracellular)
   Genes: CLC_2507

12. 1,2-diacyl-sn-glycerol 3-phosphate phosphohydrolase, EC 3.1.3.4, 3.1.3.81
   1,2-diacyl-sn-glycerol + phosphate <-> a 1,2-diacylglycerol-3-phosphate + H2O  (intracellular)
   Genes: CLC_2843

13. CTP:1,2-diacyl-sn-glycerol 3-phosphotransferase, EC 2.7.1.174
   H(+) + a 1,2-diacylglycerol-3-phosphate + CDP <-> 1,2-diacyl-sn-glycerol + CTP(3-)  (intracellular)
   Genes: CLC_2843

14. sn-Glycero-3-phosphoethanolamine glycerophosphohydrolase, EC 3.1.4.2, 3.1.4.46
   H2O + sn-glycero-3-phosphoethanolamine zwitterion <-> H(+) + ethanolamine + sn-glycerol 3-phosphate(2-)  (intracellular)
   Genes: CLC_1233 or CLC_2822

15. L-1-phosphatidylethanolamine:L-serine phosphatidyltransferase, EC 2.7.8.29
   ethanolamine + 3-sn-phosphatidyl-L-serine <-> sn-glycero-3-phosphoethanolamine zwitterion + L-serine  (intracellular)
   Genes: CLC_0042

16. Phsophatidyl-L-serine carboxy-lyase, EC 4.1.1.65
   H(+) + 3-sn-phosphatidyl-L-serine <-> CO(2) + sn-glycero-3-phosphoethanolamine zwitterion  (intracellular)
   Genes: CLC_0042 or MetaCyc_GIWX_33_MONOMER

17. sn-Glycerol-3-phosphate:NAD+ 2-oxidoreductase, EC 1.1.1.261, 1.1.1.8, 1.1.1.94
   H(+) + NADH(2-) + glycerone phosphate <-> sn-glycerol 3-phosphate(2-) + NAD(+)  (intracellular)
   Genes: CLC_2377

18. sn-Glycerol-3-phosphate:NADP+ 2-oxidoreductase, EC 1.1.1.261, 1.1.1.94
   H(+) + NADPH + glycerone phosphate <-> NADP(+) + sn-glycerol 3-phosphate(2-)  (intracellular)
   Genes: CLC_2377 or MetaCyc_GIWX_2340_MONOMER

19. sn-Glycerol-3-phosphate:(acceptor) 2-oxidoreductase, EC 1.1.5.3, 1.1.99.5
   H(+) + sn-glycerol 3-phosphate(2-) + FAD <-> H(+) + FADH2 + glycerone phosphate  (intracellular)
   Genes: CLC_1120 or CLC_2167

20. sn-Glycero-3-phosphocholine glycerophosphohydrolase, EC 3.1.4.2, 3.1.4.46
   H2O + L-alpha-glycerophosphocholine <-> H(+) + sn-glycerol 3-phosphate(2-) + choline  (intracellular)
   Genes: CLC_1233 or CLC_2822

21. CDP-diacylglycerol:sn-glycerol-3-phosphate 3-phosphatidyltransferase, EC 2.7.8.5
   H(+) + CMP + 3-(3-sn-phosphatidyl)-sn-glycerol 1-phosphate <-> a CDP-diacylglycerol + sn-glycerol 3-phosphate(2-)  (intracellular)
   Genes: CLC_2252 or MetaCyc_GIWX_2218_MONOMER

22. CDP-diacylglycerol:phosphatidylglycerol 3-phosphatidyltransferase, EC 2.7.8.-, 2.7.8.5
   H(+) + CMP + a cardiolipin <-> a CDP-diacylglycerol + sn-glycerol 3-phosphate(2-)  (intracellular)
   Genes: CLC_2547 or MetaCyc_GIWX_2511_MONOMER

23. R07390, EC 2.7.8.-
   alditol + a cardiolipin <-> 2 sn-glycerol 3-phosphate(2-)  (intracellular)
   Genes: CLC_2547 or MetaCyc_GIWX_2511_MONOMER

24. Phosphatidylglycerophosphate phosphohydrolase, EC 3.1.3.27
   H2O + 3-(3-sn-phosphatidyl)-sn-glycerol 1-phosphate <-> sn-glycerol 3-phosphate(2-) + phosphate  (intracellular)

Genes: CLC_0254, MetaCyc_GIWX_230_MONOMER, CLC_0264, CLC_0482, MetaCyc_GIWX_240_MONOMER, MetaCyc_GIWX_453_MONOMER, CLC_2100, CLC_2305, MetaCyc_GIWX_2271_MONOMER, CLC_2843, MetaCyc_GIWX_2807_MONOMER, CLC_2507, MetaCyc_GIWX_2471_MONOMER, CLC_1233, CLC_2822, CLC_2377, MetaCyc_GIWX_2340_MONOMER, CLC_1120, CLC_2167, CLC_2277, MetaCyc_GIWX_2243_MONOMER, CLC_0042, MetaCyc_GIWX_33_MONOMER, CLC_2252, MetaCyc_GIWX_2218_MONOMER, CLC_2547, MetaCyc_GIWX_2511_MONOMER